Path2Models BMID000000141473: Lysine degradation
Organism: Shigella dysenteriae serotype 1 (strain Sd197)
4 reactions and 4 genes.
The model assigns no subsystems; reactions are grouped by the KEGG pathway of their KEGG reaction, so a group may be only a fragment of its pathway. Arrows are two-way because the pipeline did not curate directions.

1. (S)-3-Hydroxybutanoyl-CoA:NAD+ oxidoreductase (MNXR2899_i), EC 1.1.1.157, 1.1.1.211, 1.1.1.35
   H(+) + NADH(2-) + acetoacetyl-CoA(4-) <-> (S)-3-hydroxybutanoyl-CoA(4-) + NAD(+)  (intracellular)
   Genes: SDY_2542 or SDY_3899

2. (S)-3-Hydroxybutanoyl-CoA hydro-lyase (MNXR1863_i), EC 4.2.1.-, 4.2.1.116, 4.2.1.17, 4.2.1.55
   H2O + crotonoyl-CoA(4-) <-> (S)-3-hydroxybutanoyl-CoA(4-)  (intracellular)
   Genes: SDY_2542 or SDY_3899

3. 2-Oxoadipate:lipoamde 2-oxidoreductase(decarboxylating and acceptor-succinylating) (MNXR48472_i), EC 1.2.4.2
   2 H(+) + 2-oxoadipate(2-) + Enzyme N6-(lipoyl)lysine <-> CO(2) + [Dihydrolipoyllysine-residue succinyltransferase] S-glutaryldihydrolipoyllysine  (intracellular)
   Genes: SDY_0664

4. Glutaryl-CoA:dihydrolipoamide S-succinyltransferase (MNXR15077_i), EC 2.3.1.61
   dihydrolipoylprotein + glutaryl-CoA(5-) <-> CoA + [Dihydrolipoyllysine-residue succinyltransferase] S-glutaryldihydrolipoyllysine  (intracellular)
   Genes: SDY_0665

Genes: SDY_2542, SDY_3899, SDY_0664, SDY_0665